bin_151 (msysbio/microbetag): Cofactor and Prosthetic Group Biosynthesis
Organism: an organism or community that the file does not name
75 reactions and 39 genes.
The model file names no subsystems; reactions are grouped by the subsystem or pathway that their identifiers have in BiGG, VMH, KEGG or MetaCyc, so a group may be only a fragment of its pathway.

- 4-Hydroxy-L-threonine + ATP => ADP + H+ + O-Phospho-4-hydroxy-L-threonine in the cytosol. 4-Hydroxy-L-threonine kinase (EC 2.7.1), no gene assigned.
- 4-amino-4-deoxychorismate => 4-Aminobenzoate + H+ + Pyruvate in the cytosol. 4-aminobenzoate synthase (EC 4.1.3.38), encoded by c_000000172974_1845_2843__.
- 4-Aminobenzoate + 6-hydroxymethyl-dihydropterin pyrophosphate => Dihydropteroate + Diphosphate in the cytosol. Dihydropteroate synthase (EC 2.5.1.15), no gene assigned.
- ATP + Dihydropteroate + L-Glutamate => ADP + 7,8-Dihydrofolate + H+ + Phosphate in the cytosol. Dihydrofolate synthase (EC 6.3.2.12, 6.3.2.17), encoded by c_000000068449_4673_5950__.
- Glyceraldehyde 3-phosphate + H+ + Pyruvate => CO2 + 1-deoxy-D-xylulose 5-phosphate in the cytosol. 1-deoxy-D-xylulose 5-phosphate synthase (EC 2.2.1.7), encoded by c_000000081938_3899_5809__.
- 1-deoxy-D-xylulose 5-phosphate + H+ + Nicotinamide adenine dinucleotide phosphate - reduced => 2-C-methyl-D-erythritol 4-phosphate + Nicotinamide adenine dinucleotide phosphate in the cytosol. 1-deoxy-D-xylulose reductoisomerase (EC 1.1.1.267), encoded by c_000000026472_17360_18508__.
- 2-C-methyl-D-erythritol 4-phosphate + CTP + H+ => 4-(cytidine 5'-diphospho)-2-C-methyl-D-erythritol + Diphosphate in the cytosol. 2-C-methyl-D-erythritol 4-phosphate cytidylyltransferase (EC 2.7.7.60), encoded by c_000000029968_10680_11363__.
- 4-(cytidine 5'-diphospho)-2-C-methyl-D-erythritol + ATP => 2-phospho-4-(cytidine 5'-diphospho)-2-C-methyl-D-erythritol + ADP + H+ in the cytosol. 4-(cytidine 5'-diphospho)-2-C-methyl-D-erythritol kinase (EC 2.7.1.148), encoded by c_000000024093_15930_16820__.
- 2-phospho-4-(cytidine 5'-diphospho)-2-C-methyl-D-erythritol => 2-C-methyl-D-erythritol 2,4-cyclodiphosphate + CMP in the cytosol. 2-C-methyl-D-erythritol 2,4-cyclodiphosphate synthase (EC 4.6.1.12), encoded by c_000000029968_11377_11862__.
- 2-C-methyl-D-erythritol 2,4-cyclodiphosphate + Nicotinamide adenine dinucleotide - reduced => 1-hydroxy-2-methyl-2-(E)-butenyl 4-diphosphate + H2O + Nicotinamide adenine dinucleotide in the cytosol. 2C-methyl-D-erythritol 2,4 cyclodiphosphate dehydratase, encoded by c_000000061201_10451_11053__.
- 1-hydroxy-2-methyl-2-(E)-butenyl 4-diphosphate + H+ + Nicotinamide adenine dinucleotide - reduced => Dimethylallyl diphosphate + H2O + Nicotinamide adenine dinucleotide in the cytosol. 1-hydroxy-2-methyl-2-(E)-butenyl 4-diphosphate reductase (dmpp) (EC 1.17.1.2), encoded by c_000000117405_968_3241__.
- Dimethylallyl diphosphate + Isopentenyl diphosphate => Geranyl diphosphate + Diphosphate in the cytosol. Dimethylallyltranstransferase (EC 2.5.1.1), encoded by c_000000081938_7076_7960__.
- Geranyl diphosphate + Isopentenyl diphosphate => Farnesyl diphosphate + Diphosphate in the cytosol. Geranyltranstransferase (EC 2.5.1.10), encoded by c_000000081938_7076_7960__.
- Farnesyl diphosphate + 5 Isopentenyl diphosphate => All-trans-Octaprenyl diphosphate + 5 Diphosphate in the cytosol. Octaprenyl pyrophosphate synthase (EC 2.5.1.90), no gene assigned.
- 4-Hydroxybenzoate + All-trans-Octaprenyl diphosphate => 3-Octaprenyl-4-hydroxybenzoate + Diphosphate in the cytosol. Hydroxybenzoate octaprenyltransferase (EC 2.5.1.39), no gene assigned.
- 3-Octaprenyl-4-hydroxybenzoate + H+ => 2-Octaprenylphenol + CO2 in the cytosol. Octaprenyl-hydroxybenzoate decarboxylase (EC 4.1.1.98), no gene assigned.
- 2-Octaprenylphenol + 0.5 O2 => 2-Octaprenyl-6-hydroxyphenol in the cytosol. 2-Octaprenylphenol hydroxylase, encoded by c_000000018868_22353_24026__.
- Farnesyl diphosphate + 8 Isopentenyl diphosphate + H+ => 8 Diphosphate + Undecaprenyl diphosphate in the cytosol. Undecaprenyl diphosphate synthase (EC 2.5.1.31), encoded by c_000000026472_14760_15473__.
- 1-hydroxy-2-methyl-2-(E)-butenyl 4-diphosphate + H+ + Nicotinamide adenine dinucleotide - reduced => H2O + Isopentenyl diphosphate + Nicotinamide adenine dinucleotide in the cytosol. 1-hydroxy-2-methyl-2-(E)-butenyl 4-diphosphate reductase (ipdp) (EC 1.17.1.2), encoded by c_000000117405_968_3241__.
- ATP + L-Cysteine + 1-deoxy-D-xylulose 5-phosphate + L-Tyrosine => 4-Hydroxy-benzyl alcohol + 4-Methyl-5-(2-phosphoethyl)-thiazole + L-Alanine + AMP + CO2 + H2O + H+ + Diphosphate in the cytosol. Thiazole phosphate synthesis, encoded by c_000000115443_3657_5057__ or c_000000259705_438_1112__ or c_000000440401_1050_1598__.
- 2-Methyl-4-amino-5-hydroxymethylpyrimidine diphosphate + 4-Methyl-5-(2-phosphoethyl)-thiazole + H+ => Diphosphate + Thiamin monophosphate in the cytosol. Thiamine-phosphate diphosphorylase (EC 2.5.1.3), no gene assigned.
- ATP + Thiamin monophosphate => ADP + Thiamine diphosphate in the cytosol. Thiamine-phosphate kinase (EC 2.7.4.16), no gene assigned.
- Adenosyl cobinamide + ATP => Adenosyl cobinamide phosphate + ADP + H+ in the cytosol. Adenosyl cobinamide kinase (EC 2.7.1.156), encoded by c_000000343777_571_1143__.
- D-Ribulose 5-phosphate => 3,4-dihydroxy-2-butanone 4-phosphate + Formate in the cytosol. 3,4-Dihydroxy-2-butanone-4-phosphate synthase (EC 4.1.99.12), encoded by c_000000414375_1_730__.
- 4-(1-D-Ribitylamino)-5-aminouracil + 3,4-dihydroxy-2-butanone 4-phosphate => 6,7-Dimethyl-8-(1-D-ribityl)lumazine + 2 H2O + Phosphate in the cytosol. Riboflavin synthase (EC 2.5.1.78, 2.5.1.9), encoded by c_000000414375_736_1401__.
- 2 6,7-Dimethyl-8-(1-D-ribityl)lumazine => 4-(1-D-Ribitylamino)-5-aminouracil + Riboflavin C17H20N4O6 in the cytosol. Riboflavin synthase (EC 2.5.1.9), encoded by c_000000414375_736_1401__.
- ATP + Riboflavin C17H20N4O6 => ADP + FMN C17H19N4O9P + H+ in the cytosol. Riboflavin kinase (EC 2.7.1.26), encoded by c_000000079724_5752_6684__.
- ATP + GDP => AMP + H+ + Guanosine 3',5'-bis(diphosphate) in the cytosol. GDP diphosphokinase (EC 2.7.6.5), encoded by c_000000067759_5209_7353__.
- H2O + Guanosine 3',5'-bis(diphosphate) => GDP + Diphosphate in the cytosol. Guanosine-3',5'-bis(diphosphate) 3'-diphosphatase (EC 3.1.7.2), encoded by c_000000067759_5209_7353__.
- Reduced glutathione + H2O => Cys Gly + L-Glutamate in the periplasm. Glutathione hydralase (periplasmic) (EC 3.4.19.13), no gene assigned.
- GTP + H2O => 2-Amino-4-hydroxy-6-(erythro-1,2,3-trihydroxypropyl)dihydropteridine triphosphate + Formate + H+ in the cytosol. GTP cyclohydrolase I (EC 3.5.4.16), no gene assigned.
- 2-Amino-4-hydroxy-6-(erythro-1,2,3-trihydroxypropyl)dihydropteridine triphosphate + H2O => Dihydroneopterin monophosphate + H+ + Diphosphate in the cytosol. Dihydroneopterin triphosphate pyrophosphatase (EC 3.6.1.67), encoded by c_000000804975_626_1640__.
- Dihydroneopterin monophosphate + H2O => Dihydroneopterin + Phosphate in the cytosol. Dihydroneopterin monophosphate dephosphorylase (EC 3.6.1.-), encoded by c_000000804975_626_1640__.
- Dihydroneopterin <=> 6-hydroxymethyl dihydropterin + Glycolaldehyde in the cytosol. Dihydroneopterin aldolase reversible (EC 4.1.2.25), encoded by c_000000214200_1436_2080__.
- 6-hydroxymethyl dihydropterin + ATP => 6-hydroxymethyl-dihydropterin pyrophosphate + AMP + H+ in the cytosol. 6-hydroxymethyl-dihydropterin pyrophosphokinase (EC 2.7.6.3), no gene assigned.
- GTP + 3 H2O => 2,5-Diamino-6-(ribosylamino)-4-(3H)-pyrimidinone 5'-phosphate + Formate + 2 H+ + Diphosphate in the cytosol. GTP cyclohydrolase II (25drapp) (EC 3.5.4.25), encoded by c_000000414375_1_730__.
- 2,5-Diamino-6-(ribosylamino)-4-(3H)-pyrimidinone 5'-phosphate + H2O + H+ => 5-Amino-6-(5'-phosphoribosylamino)uracil + Ammonium in the cytosol. Diaminohydroxyphosphoribosylaminopryrimidine deaminase (25drapp) (EC 3.5.4.26), encoded by c_000000414375_1401_2528__.
- 5-Amino-6-(5'-phosphoribosylamino)uracil + H+ + Nicotinamide adenine dinucleotide phosphate - reduced => 5-Amino-6-(5'-phosphoribitylamino)uracil + Nicotinamide adenine dinucleotide phosphate in the cytosol. 5-amino-6-(5-phosphoribosylamino)uracil reductase (EC 1.1.1.193), encoded by c_000000414375_1401_2528__.
- 5-Amino-6-(5'-phosphoribitylamino)uracil + H2O => 4-(1-D-Ribitylamino)-5-aminouracil + Phosphate in the cytosol. Pyrimidine phosphatase (EC 3.1.3.-, 3.1.3.104), no gene assigned.
- ATP + GTP => AMP + Guanosine 3'-diphosphate 5'-triphosphate + H+ in the cytosol. GTP diphosphokinase (EC 2.7.6.5), encoded by c_000000067759_5209_7353__.
- Guanosine 3'-diphosphate 5'-triphosphate + H2O => GTP + Diphosphate in the cytosol. Guanosine 3'-diphosphate 5'-triphosphate 3'-diphosphatase (EC 3.1.7.2), no gene assigned.
- Chorismate <=> Isochorismate in the cytosol. Isochorismate synthase (EC 5.4.4.2), no gene assigned.
- H2O + Isochorismate => 2,3-Dihydro-2,3-dihydroxybenzoate + Pyruvate in the cytosol. Isochorismatase (EC 3.3.2.1), no gene assigned.
- 2,3-Dihydro-2,3-dihydroxybenzoate + Nicotinamide adenine dinucleotide <=> 2,3-Dihydroxybenzoate + H+ + Nicotinamide adenine dinucleotide - reduced in the cytosol. 2,3-dihydro-2,3-dihydroxybenzoate dehydrogenase (EC 1.3.1.28), encoded by c_000000674287_907_1665__.
- ATP + Lipoate + H+ => Lipoyl-AMP + Diphosphate in the cytosol. Lipoate-ATP adenylate transferase (EC 2.7.7.63, 6.3.1.20), encoded by c_000000243458_201_1250__.
- Lipoyl-AMP => AMP + Lipoate (protein bound) in the cytosol. Lipoyl-adenylate protein ligase, encoded by c_000000243458_201_1250__.
- ATP + L-Threonine => ADP + H+ + L-Threonine O-3-phosphate in the cytosol. L threonine kinase (EC 2.7.1.177), encoded by c_000000202413_781_2706__.
- 3-Methyl-2-oxobutanoate + H2O + 5,10-Methylenetetrahydrofolate => 2-Dehydropantoate + 5,6,7,8-Tetrahydrofolate in the cytosol. 3-methyl-2-oxobutanoate hydroxymethyltransferase (EC 2.1.2.11), encoded by c_000001131495_408_1249__.
- ATP + Nicotinamide adenine dinucleotide => ADP + H+ + Nicotinamide adenine dinucleotide phosphate in the cytosol. NAD kinase (EC 2.7.1.23), encoded by c_000000081938_2208_3074__.
- H2O + Nicotinamide adenine dinucleotide => ADPribose + H+ + Nicotinamide in the cytosol. NAD nucleosidase (EC 3.2.2.5, 3.2.2.6, 3.5.1.-), no gene assigned.
- H2O + Nicotinamide => Nicotinate + Ammonium in the cytosol. Nicotinamidase (EC 3.5.1.19), encoded by c_000000301245_1164_1697__.
- ATP + H2O + Nicotinate + 5-Phospho-alpha-D-ribose 1-diphosphate => ADP + Nicotinate D-ribonucleotide + Phosphate + Diphosphate in the cytosol. Nicotinic acid mononucleotide pyrophosphorylase (EC 6.3.4.21), encoded by c_000000316904_1666_3093__.
- ATP + Deamino-NAD+ + Ammonium => AMP + H+ + Nicotinamide adenine dinucleotide + Diphosphate in the cytosol. NAD synthase (nh3) (EC 6.3.1.5, 6.3.5.1), encoded by c_000000047270_5133_5900__.
- 4-Amino-2-methyl-5-phosphomethylpyrimidine + ATP => 2-Methyl-4-amino-5-hydroxymethylpyrimidine diphosphate + ADP in the cytosol. Phosphomethylpyrimidine kinase (EC 2.7.4.7), no gene assigned.
- ATP + (R)-Pantothenate => D-4'-Phosphopantothenate + ADP + H+ in the cytosol. Pantothenate kinase (EC 2.7.1.33), encoded by c_000000132435_2343_3116__.
- D-4'-Phosphopantothenate + CTP + L-Cysteine => N-((R)-4-Phosphopantothenoyl)-L-cysteine + CMP + H+ + Diphosphate in the cytosol. Phosphopantothenate-cysteine ligase (EC 6.3.2.5), encoded by c_000000190304_187_1368__.
- N-((R)-4-Phosphopantothenoyl)-L-cysteine + H+ => CO2 + Pantetheine 4'-phosphate in the cytosol. Phosphopantothenoylcysteine decarboxylase (EC 4.1.1.36), encoded by c_000000190304_187_1368__.
- ATP + H+ + Pantetheine 4'-phosphate => Dephospho-CoA + Diphosphate in the cytosol. Pantetheine-phosphate adenylyltransferase (EC 2.7.7.3), encoded by c_000000133552_5314_5853__.
- ATP + Dephospho-CoA => ADP + Coenzyme A + H+ in the cytosol. Dephospho-CoA kinase (EC 2.7.1.24), encoded by c_000000072948_4424_5032__.
- Glyceraldehyde 3-phosphate + L-Glutamine + D-Ribulose 5-phosphate <=> L-Glutamate + 3 H2O + H+ + Phosphate + Pyridoxal 5'-phosphate in the cytosol. Pyridoxal 5-phosphate synthase (EC 4.3.3.6), no gene assigned.
- ATP + L-Glutamate + TRNA (Glu) => AMP + L-Glutamyl-tRNA(Glu) + Diphosphate in the cytosol. Glutamyl-tRNA synthetase (EC 6.1.1.17, 6.1.1.24), encoded by c_000000029968_12692_14155__.
- L-Glutamyl-tRNA(Glu) + H+ + Nicotinamide adenine dinucleotide phosphate - reduced => L-Glutamate 1-semialdehyde + Nicotinamide adenine dinucleotide phosphate + TRNA (Glu) in the cytosol. Glutamyl-tRNA reductase (EC 1.2.1.70), no gene assigned.
- L-Glutamate 1-semialdehyde <=> 5-Amino-4-oxopentanoate in the cytosol. Glutamate-1-semialdehyde aminotransferase (EC 5.4.3.8), no gene assigned.
- 2 5-Amino-4-oxopentanoate => 2 H2O + H+ + Porphobilinogen in the cytosol. Porphobilinogen synthase (EC 4.2.1.24), no gene assigned.
- H2O + 4 Porphobilinogen => Hydroxymethylbilane + 4 Ammonium in the cytosol. Hydroxymethylbilane synthase (EC 2.5.1.61, 4.3.1.8), no gene assigned.
- Hydroxymethylbilane => H2O + Uroporphyrinogen III in the cytosol. Uroporphyrinogen-III synthase (EC 4.2.1.75), no gene assigned.
- 4 H+ + Uroporphyrinogen III => 4 CO2 + Coproporphyrinogen III in the cytosol. Uroporphyrinogen decarboxylase (uroporphyrinogen III) (EC 4.1.1.37), no gene assigned.
- 2 S-Adenosyl-L-methionine + Coproporphyrinogen III => 2 CO2 + 2 5'-Deoxyadenosine + 2 L-Methionine + Protoporphyrinogen IX in the cytosol. Oxygen Independent coproporphyrinogen-III oxidase (EC 1.3.98.3, 1.3.99.22), encoded by c_000000045123_5365_6531__.
- 5'-Deoxyadenosine + H2O => 5'-deoxyribose + Adenine in the cytosol. 5'-deoxyadenosine nuclosidase, no gene assigned.
- 1.5 O2 + Protoporphyrinogen IX => 3 H2O + Protoporphyrin in the cytosol. Protoporphyrinogen oxidase (aerobic) (EC 1.3.3.4), no gene assigned.
- ATP + N Ribosylnicotinamide => ADP + H+ + NMN in the cytosol. Ribosylnicotinamide kinase (EC 2.7.1.22), no gene assigned.
- ATP + H+ + NMN => Nicotinamide adenine dinucleotide + Diphosphate in the cytosol. Nicotinamide-nucleotide adenylyltransferase (EC 2.7.7.1, 2.7.7.18), encoded by c_000000089795_4307_4900__.
- 2-Succinyl-6-hydroxy-2,4-cyclohexadiene-1-carboxylate => H2O + O-Succinylbenzoate in the cytosol. O-succinylbenzoate-CoA synthase (EC 4.2.1.113), encoded by c_000000818888_1_1090__.
- ATP + Coenzyme A + O-Succinylbenzoate => AMP + Diphosphate + O-Succinylbenzoyl-CoA in the cytosol. O-succinylbenzoate-CoA ligase (EC 6.2.1.26), no gene assigned.
- O-Succinylbenzoyl-CoA => Coenzyme A + 1,4-Dihydroxy-2-naphthoate in the cytosol. Naphthoate synthase (EC 4.1.3.36), no gene assigned.

Genes: c_000000172974_1845_2843__, c_000000343777_571_1143__, c_000000414375_1401_2528__, c_000000024093_15930_16820__, c_000000045123_5365_6531__, c_000000414375_1_730__, c_000000674287_907_1665__, c_000000068449_4673_5950__, c_000000214200_1436_2080__, c_000000081938_7076_7960__, c_000000117405_968_3241__, c_000000804975_626_1640__, c_000000072948_4424_5032__, c_000000026472_17360_18508__, c_000000081938_3899_5809__, c_000000067759_5209_7353__, c_000000029968_12692_14155__, c_000000243458_201_1250__, c_000000202413_781_2706__, c_000000061201_10451_11053__, c_000000029968_11377_11862__, c_000000029968_10680_11363__, c_000001131495_408_1249__, c_000000081938_2208_3074__, c_000000047270_5133_5900__, c_000000316904_1666_3093__, c_000000089795_4307_4900__, c_000000301245_1164_1697__, c_000000018868_22353_24026__, c_000000132435_2343_3116__, c_000000190304_187_1368__, c_000000133552_5314_5853__, c_000000079724_5752_6684__, c_000000414375_736_1401__, c_000000818888_1_1090__, c_000000115443_3657_5057__, c_000000259705_438_1112__, c_000000440401_1050_1598__, c_000000026472_14760_15473__